Pathway: 2-Oxocarboxylic acid metabolism - Sporolactobacillus terrae
KEGG pathway stea01210
Organism: Sporolactobacillus terrae (Prokaryotes > Bacteria > Bacilli > Sporolactobacillus)
The steps and any description are KEGG's general ones. This genome's genes are matched to them by orthology.
Class: Pathway map

2-Oxocarboxylic acids, also called 2-oxo acids and alpha-keto acids, are the most elementary set of metabolites that includes pyruvate (2-oxopropanoate), 2-oxobutanoate, oxaloacetate (2-oxosuccinate) and 2-oxoglutarate. This diagram illustrates the architecture of chain extension and modification reaction modules for 2-oxocarboxylic acids. The chain extension module RM001 is a tricarboxylic pathway where acetyl-CoA derived carbon is used to extend the chain length by one. The chain modification modules RM002 (including RM032) and RM033, together with a reductive amination step (RC00006 or RC00036), generate basic and branched-chain amino acids, respectively. The modification module RM030 is used in the biosynthesis of glucosinolates, a class of plant secondary metabolites, for conversion to oxime followed by addition of thio-glucose moiety. Furthermore, the chain extension from 2-oxoadipate to 2-oxosuberate is followed by coenzyme B biosynthesis in methonogenic archaea.

[Valine/isoleucine biosynthesis, pyruvate => valine / 2-oxobutanoate => isoleucine (module M00019, complete in this genome)]
1. Pyruvate => (S)-2-Acetolactate. (S)-2-Acetolactate + CO2 <=> 2 Pyruvate (R00226, EC 2.2.1.6). Catalysed by acetolactate synthase I/II/III large subunit: C0679_05115, ilvB (C0679_12390); acetolactate synthase II small subunit: C0679_12385.
2. (S)-2-Acetolactate <=> 3-Hydroxy-3-methyl-2-oxobutanoic acid (R05071, EC 1.1.1.86). Catalysed by ketol-acid reductoisomerase: C0679_12380.
3. 3-Hydroxy-3-methyl-2-oxobutanoic acid => (R)-2,3-Dihydroxy-3-methylbutanoate. (R)-2,3-Dihydroxy-3-methylbutanoate + NADP+ <=> 3-Hydroxy-3-methyl-2-oxobutanoic acid + NADPH + H+ (R04440, EC 1.1.1.86). Catalysed by ketol-acid reductoisomerase: C0679_12380.
  Alternative to steps 2-3: (S)-2-Acetolactate => (R)-2,3-Dihydroxy-3-methylbutanoate. (R)-2,3-Dihydroxy-3-methylbutanoate + NADP+ <=> (S)-2-Acetolactate + NADPH + H+ (R04439, EC 1.1.1.86). Catalysed by ketol-acid reductoisomerase: C0679_12380.
4. (R)-2,3-Dihydroxy-3-methylbutanoate => 3-Methyl-2-oxobutanoic acid. (R)-2,3-Dihydroxy-3-methylbutanoate <=> 3-Methyl-2-oxobutanoic acid + H2O (R04441, EC 4.2.1.9). Catalysed by dihydroxy-acid dehydratase: ilvD (C0679_03930), ilvD (C0679_14405).
5. 3-Methyl-2-oxobutanoic acid <=> L-Valine. L-Valine + 2-Oxoglutarate <=> 3-Methyl-2-oxobutanoic acid + L-Glutamate (R01214, EC 2.6.1.42). Catalysed by branched-chain amino acid aminotransferase: C0679_08100, C0679_14600.
6. New starting compound: 2-Oxobutanoate => (S)-2-Aceto-2-hydroxybutanoate. Pyruvate + 2-Oxobutanoate <=> (S)-2-Aceto-2-hydroxybutanoate + CO2 (R08648, EC 2.2.1.6). Catalysed by acetolactate synthase I/II/III large subunit: C0679_05115, ilvB; acetolactate synthase II small subunit: C0679_12385.
7. (S)-2-Aceto-2-hydroxybutanoate <=> (R)-3-Hydroxy-3-methyl-2-oxopentanoate (R05069, EC 1.1.1.86). Catalysed by ketol-acid reductoisomerase: C0679_12380.
8. (R)-3-Hydroxy-3-methyl-2-oxopentanoate => (R)-2,3-Dihydroxy-3-methylpentanoate. (R)-2,3-Dihydroxy-3-methylpentanoate + NADP+ <=> (R)-3-Hydroxy-3-methyl-2-oxopentanoate + NADPH + H+ (R05068, EC 1.1.1.86). Catalysed by ketol-acid reductoisomerase: C0679_12380.
9. (R)-2,3-Dihydroxy-3-methylpentanoate => (S)-3-Methyl-2-oxopentanoic acid. (R)-2,3-Dihydroxy-3-methylpentanoate <=> (S)-3-Methyl-2-oxopentanoic acid + H2O (R05070, EC 4.2.1.9). Catalysed by dihydroxy-acid dehydratase: ilvD.
10. (S)-3-Methyl-2-oxopentanoic acid <=> L-Isoleucine. L-Isoleucine + 2-Oxoglutarate <=> (S)-3-Methyl-2-oxopentanoic acid + L-Glutamate (R02199, EC 2.6.1.42). Catalysed by branched-chain amino acid aminotransferase: C0679_08100, C0679_14600.

[Citrate cycle, first carbon oxidation, oxaloacetate => 2-oxoglutarate (module M00010, complete in this genome)]
1. Oxaloacetate + Acetyl-CoA => Citrate. Citrate + CoA <=> Acetyl-CoA + H2O + Oxaloacetate (R00351, EC 2.3.3.1, 2.3.3.5). Catalysed by citrate synthase: C0679_10420.
2. Citrate => Isocitrate. Citrate <=> cis-Aconitate + H2O (R01325, EC 4.2.1.3). Catalysed by aconitate hydratase: acnA (C0679_07440). Then: Isocitrate <=> cis-Aconitate + H2O (R01900, EC 4.2.1.3). Catalysed by aconitate hydratase: acnA. Alternatively: Citrate <=> Isocitrate (R01324, EC 4.2.1.3). Catalysed by aconitate hydratase: acnA.
3. Isocitrate => 2-Oxoglutarate. Isocitrate + NADP+ <=> Oxalosuccinate + NADPH + H+ (R01899, EC 1.1.1.42). Catalysed by isocitrate dehydrogenase: C0679_10415. Then: Oxalosuccinate <=> 2-Oxoglutarate + CO2 (R00268, EC 1.1.1.42). Catalysed by isocitrate dehydrogenase: C0679_10415. Alternatively: Isocitrate + NADP+ <=> 2-Oxoglutarate + CO2 + NADPH + H+ (R00267, EC 1.1.1.42). Catalysed by isocitrate dehydrogenase: C0679_10415.

[Ornithine biosynthesis, glutamate => ornithine (module M00028, complete in this genome)]
1. L-Glutamate => N-Acetyl-L-glutamate. Acetyl-CoA + L-Glutamate <=> CoA + N-Acetyl-L-glutamate (R00259, EC 2.3.1.1). Catalysed by glutamate N-acetyltransferase / amino-acid N-acetyltransferase: C0679_13915; N-acetylglutamate synthase: C0679_12670, C0679_12940.
2. N-Acetyl-L-glutamate => N-Acetyl-L-glutamate 5-phosphate. ATP + N-Acetyl-L-glutamate <=> ADP + N-Acetyl-L-glutamate 5-phosphate (R02649, EC 2.7.2.8). Catalysed by acetylglutamate kinase: argB (C0679_13910).
3. N-Acetyl-L-glutamate 5-phosphate => N-Acetyl-L-glutamate 5-semialdehyde. N-Acetyl-L-glutamate 5-semialdehyde + Orthophosphate + NADP+ <=> N-Acetyl-L-glutamate 5-phosphate + NADPH + H+ (R03443, EC 1.2.1.38). Catalysed by N-acetyl-gamma-glutamyl-phosphate reductase: C0679_13920.
4. N-Acetyl-L-glutamate 5-semialdehyde => N-Acetylornithine. N-Acetylornithine + 2-Oxoglutarate <=> N-Acetyl-L-glutamate 5-semialdehyde + L-Glutamate (R02283, EC 2.6.1.11). Catalysed by acetylornithine/N-succinyldiaminopimelate aminotransferase: C0679_01865, C0679_13905.
5. N-Acetylornithine => L-Ornithine. N-Acetylornithine + L-Glutamate <=> L-Ornithine + N-Acetyl-L-glutamate (R02282, EC 2.3.1.35). Catalysed by glutamate N-acetyltransferase / amino-acid N-acetyltransferase: C0679_13915.

[Leucine biosynthesis, 2-oxoisovalerate => 2-oxoisocaproate (module M00432, complete in this genome)]
1. 3-Methyl-2-oxobutanoic acid + Acetyl-CoA => alpha-Isopropylmalate. alpha-Isopropylmalate + CoA <=> Acetyl-CoA + 3-Methyl-2-oxobutanoic acid + H2O (R01213, EC 2.3.3.13). Catalysed by 2-isopropylmalate synthase: C0679_09110.
2. alpha-Isopropylmalate => (2R,3S)-3-Isopropylmalate. alpha-Isopropylmalate <=> 2-Isopropylmaleate + H2O (R03968, EC 4.2.1.33). Catalysed by 3-isopropylmalate/(R)-2-methylmalate dehydratase large subunit: leuC (C0679_09120); 3-isopropylmalate/(R)-2-methylmalate dehydratase small subunit: leuD (C0679_09125). Then: (2R,3S)-3-Isopropylmalate <=> 2-Isopropylmaleate + H2O (R04001, EC 4.2.1.33). Catalysed by 3-isopropylmalate/(R)-2-methylmalate dehydratase large subunit: leuC; 3-isopropylmalate/(R)-2-methylmalate dehydratase small subunit: leuD.
3. (2R,3S)-3-Isopropylmalate => 4-Methyl-2-oxopentanoate. (2R,3S)-3-Isopropylmalate + NAD+ <=> (2S)-2-Isopropyl-3-oxosuccinate + NADH + H+ (R04426, EC 1.1.1.85). Catalysed by 3-isopropylmalate dehydrogenase: leuB (C0679_09115). Then: 4-Methyl-2-oxopentanoate + CO2 <=> (2S)-2-Isopropyl-3-oxosuccinate (R01652). Non-enzymatic.

[Isoleucine biosynthesis, pyruvate => 2-oxobutanoate (module M00535, partly present)]
1. Pyruvate => (R)-2-Methylmalate. Reaction R07399. No gene is listed for this step.
2. (R)-2-Methylmalate => 2-Methylmaleate. (R)-2-Methylmalate <=> 2-Methylmaleate + H2O (R03896, EC 4.2.1.35). Catalysed by 3-isopropylmalate/(R)-2-methylmalate dehydratase large subunit: leuC; 3-isopropylmalate/(R)-2-methylmalate dehydratase small subunit: leuD.
3. 2-Methylmaleate => D-erythro-3-Methylmalate. 2-Methylmaleate + H2O <=> D-erythro-3-Methylmalate (R03898, EC 4.2.1.35). Catalysed by 3-isopropylmalate/(R)-2-methylmalate dehydratase large subunit: leuC; 3-isopropylmalate/(R)-2-methylmalate dehydratase small subunit: leuD.
4. D-erythro-3-Methylmalate => 2-Oxobutanoate. 2-Oxobutanoate + CO2 + NADH + H+ <=> D-erythro-3-Methylmalate + NAD+ (R00994, EC 1.1.1.85). Catalysed by 3-isopropylmalate dehydrogenase: leuB.

[Further reactions]
  L-Aspartate => 4-Phospho-L-aspartate. ATP + L-Aspartate <=> ADP + 4-Phospho-L-aspartate (R00480, EC 2.7.2.4). Catalysed by aspartate kinase: C0679_01465, C0679_06980, C0679_10270.
  4-Phospho-L-aspartate => L-Aspartate 4-semialdehyde. L-Aspartate 4-semialdehyde + Orthophosphate + NADP+ <=> 4-Phospho-L-aspartate + NADPH + H+ (R02291, EC 1.2.1.11). Catalysed by aspartate-semialdehyde dehydrogenase: C0679_06975.
  Links 2-Oxoglutarate + L-Phenylalanine and L-Glutamate + Phenylpyruvate. L-Phenylalanine + 2-Oxoglutarate <=> Phenylpyruvate + L-Glutamate (R00694, EC 2.6.1.1). Catalysed by aspartate aminotransferase: C0679_07900; aspartate aminotransferase: C0679_15185.
  Links 2-Oxoglutarate + L-Tyrosine and L-Glutamate + 3-(4-Hydroxyphenyl)pyruvate. L-Tyrosine + 2-Oxoglutarate <=> 3-(4-Hydroxyphenyl)pyruvate + L-Glutamate (R00734, EC 2.6.1.1). Catalysed by aspartate aminotransferase: C0679_07900; aspartate aminotransferase: C0679_15185.
  2-Oxoglutarate => Succinyl-CoA. 2-Oxoglutarate + CoA + NAD+ <=> Succinyl-CoA + CO2 + NADH + H+ (R08549, EC 1.2.1.105). Catalysed by dihydrolipoyl dehydrogenase: lpdA (C0679_06120), lpdA (C0679_08595).
  2-Oxoadipate => Glutaryl-CoA. 2-Oxoadipate + CoA + NAD+ <=> Glutaryl-CoA + CO2 + NADH + H+ (R01933, EC 1.2.1.-). Catalysed by dihydrolipoyl dehydrogenase: lpdA.
  2-Oxoadipate <=> L-2-Aminoadipate. L-2-Aminoadipate + 2-Oxoglutarate <=> 2-Oxoadipate + L-Glutamate (R01939, EC 2.6.1.39). Catalysed by 2-aminoadipate transaminase: C0679_01755.
  Pyruvate => Acetyl-CoA. Pyruvate + CoA + NAD+ <=> Acetyl-CoA + CO2 + NADH + H+ (R00209, EC 1.2.1.104). Catalysed by pyruvate dehydrogenase E1 component subunit alpha: pdhA (C0679_06105); pyruvate dehydrogenase E1 component subunit beta: C0679_06110; dihydrolipoyl dehydrogenase: lpdA; pyruvate dehydrogenase E2 component (dihydrolipoyllysine-residue acetyltransferase): C0679_06115, C0679_08510.
  (S)-2-Acetolactate => (R)-Acetoin. (S)-2-Acetolactate <=> (R)-Acetoin + CO2 (R02948, EC 4.1.1.5). Catalysed by acetolactate decarboxylase: budA (C0679_05120).
  3-Methyl-2-oxobutanoic acid => 2-Methylpropanoyl-CoA. 3-Methyl-2-oxobutanoic acid + CoA + NAD+ <=> 2-Methylpropanoyl-CoA + CO2 + NADH + H+ (R01210, EC 1.2.1.25). Catalysed by 2-oxoisovalerate dehydrogenase E1 component subunit alpha: C0679_08590; 2-oxoisovalerate dehydrogenase E1 component subunit beta: C0679_08585; dihydrolipoyl dehydrogenase: lpdA; 2-oxoisovalerate dehydrogenase E2 component (dihydrolipoyl transacylase): C0679_08580.
  2-Oxobutanoate <=> (S)-2-Aminobutanoate. (S)-2-Aminobutanoate + 2-Oxoglutarate <=> 2-Oxobutanoate + L-Glutamate (R10991, EC 2.6.1.42). Catalysed by branched-chain amino acid aminotransferase: C0679_08100, C0679_14600.
  (S)-3-Methyl-2-oxopentanoic acid => (S)-2-Methylbutanoyl-CoA. (S)-3-Methyl-2-oxopentanoic acid + CoA + NAD+ <=> (S)-2-Methylbutanoyl-CoA + CO2 + NADH + H+ (R03171, EC 1.2.1.25). Catalysed by 2-oxoisovalerate dehydrogenase E1 component subunit alpha: C0679_08590; 2-oxoisovalerate dehydrogenase E1 component subunit beta: C0679_08585; dihydrolipoyl dehydrogenase: lpdA; 2-oxoisovalerate dehydrogenase E2 component (dihydrolipoyl transacylase): C0679_08580.
  Oxaloacetate <=> L-Aspartate. L-Aspartate + 2-Oxoglutarate <=> Oxaloacetate + L-Glutamate (R00355, EC 2.6.1.1). Catalysed by aspartate aminotransferase: C0679_07900; aspartate aminotransferase: C0679_15185.
  alpha-Isopropylmalate => (2R,3S)-3-Isopropylmalate. (2R,3S)-3-Isopropylmalate <=> alpha-Isopropylmalate (R10170, EC 4.2.1.33). Catalysed by 3-isopropylmalate/(R)-2-methylmalate dehydratase large subunit: leuC; 3-isopropylmalate/(R)-2-methylmalate dehydratase small subunit: leuD.
  (2R,3S)-3-Isopropylmalate => 4-Methyl-2-oxopentanoate. (2R,3S)-3-Isopropylmalate + NAD+ <=> 4-Methyl-2-oxopentanoate + CO2 + NADH + H+ (R10052, EC 1.1.1.85). Catalysed by 3-isopropylmalate dehydrogenase: leuB.
  4-Methyl-2-oxopentanoate <=> L-Leucine. L-Leucine + 2-Oxoglutarate <=> 4-Methyl-2-oxopentanoate + L-Glutamate (R01090, EC 2.6.1.42). Catalysed by branched-chain amino acid aminotransferase: C0679_08100, C0679_14600.
  4-Methyl-2-oxopentanoate => 3-Methylbutanoyl-CoA. 4-Methyl-2-oxopentanoate + CoA + NAD+ <=> 3-Methylbutanoyl-CoA + CO2 + NADH + H+ (R01651, EC 1.2.1.25). Catalysed by 2-oxoisovalerate dehydrogenase E1 component subunit alpha: C0679_08590; 2-oxoisovalerate dehydrogenase E1 component subunit beta: C0679_08585; dihydrolipoyl dehydrogenase: lpdA; 2-oxoisovalerate dehydrogenase E2 component (dihydrolipoyl transacylase): C0679_08580.
  L-Alanine <=> Pyruvate. L-Alanine + Glyoxylate <=> Pyruvate + Glycine (R00369, EC 2.6.1.-). Catalysed by 2-aminoadipate transaminase: C0679_01755.
  2-(2'-Methylthio)ethylmalic acid <=> 3-(2'-Methylthio)ethylmalic acid (R08620, EC 4.2.1.170). Catalysed by 3-isopropylmalate/(R)-2-methylmalate dehydratase large subunit: leuC.
  Links 2-Oxo-5-methylthiopentanoic acid and Homomethionine. 2-Oxo-5-methylthiopentanoic acid + L-Amino acid <=> Homomethionine + 2-Oxo acid (R08622, EC 2.6.1.-). Catalysed by branched-chain amino acid aminotransferase: C0679_08100, C0679_14600.
  2-(3'-Methylthio)propylmalic acid <=> 3-(3'-Methylthio)propylmalic acid (R08624, EC 4.2.1.170). Catalysed by 3-isopropylmalate/(R)-2-methylmalate dehydratase large subunit: leuC.
  Links 2-Oxo-6-methylthiohexanoic acid and Dihomomethionine. 2-Oxo-6-methylthiohexanoic acid + L-Amino acid <=> Dihomomethionine + 2-Oxo acid (R08626, EC 2.6.1.-). Catalysed by branched-chain amino acid aminotransferase: C0679_08100, C0679_14600.
  2-(4'-Methylthio)butylmalic acid <=> 3-(4'-Methylthio)butylmalic acid (R08628, EC 4.2.1.170). Catalysed by 3-isopropylmalate/(R)-2-methylmalate dehydratase large subunit: leuC.
  2-(5'-Methylthio)pentylmalic acid <=> 3-(5'-Methylthio)pentylmalic acid (R08634, EC 4.2.1.170). Catalysed by 3-isopropylmalate/(R)-2-methylmalate dehydratase large subunit: leuC.
  2-(6'-Methylthio)hexylmalic acid <=> 3-(6'-Methylthio)hexylmalic acid (R08641, EC 4.2.1.170). Catalysed by 3-isopropylmalate/(R)-2-methylmalate dehydratase large subunit: leuC.
  2-(7'-Methylthio)heptylmalic acid <=> 3-(7'-Methylthio)heptylmalic acid (R08645, EC 4.2.1.170). Catalysed by 3-isopropylmalate/(R)-2-methylmalate dehydratase large subunit: leuC.

[Modules complete in this genome]
  Valine/isoleucine biosynthesis, pyruvate => valine / 2-oxobutanoate => isoleucine (M00019)
  Ornithine biosynthesis, glutamate => ornithine (M00028)
  Citrate cycle, first carbon oxidation, oxaloacetate => 2-oxoglutarate (M00010)
  Leucine biosynthesis, 2-oxoisovalerate => 2-oxoisocaproate (M00432)
  Pyruvate oxidation, pyruvate => acetyl-CoA (M00307)

[Related pathways]
  Citrate cycle (TCA cycle); Arginine biosynthesis; Alanine, aspartate and glutamate metabolism; Glycine, serine and threonine metabolism; Cysteine and methionine metabolism; Valine, leucine and isoleucine biosynthesis; Lysine biosynthesis; Lysine degradation; Pyruvate metabolism; Propanoate metabolism; Methane metabolism
